One subsystem of P1_B7 (Mvgnu/glyclact), a genome-scale metabolic model of an organism or community that the file does not name: 3 reactions and 2 genes.
The model file names no subsystems; reactions are grouped by the subsystem or pathway that their identifiers have in BiGG, VMH, KEGG or MetaCyc, so a group may be only a fragment of its pathway.

- 4-aminobenzoate-glutamate [extracellular space] + H+ [extracellular space] => 4-aminobenzoate-glutamate [cytosol] + H+ [cytosol]. ABG4t2, encoded by OAECIDCC_03912.
- Calcium [cytosol] + Sodium [extracellular space] <=> Calcium [extracellular space] + Sodium [cytosol]. CAt6, no gene assigned.
- H+ [extracellular space] + D-Sorbitol [extracellular space] => H+ [cytosol] + D-Sorbitol [cytosol]. D sorbitol transport in via proton symport, encoded by OAECIDCC_01489.

Genes: OAECIDCC_03912, OAECIDCC_01489

Subsystem: Secondary transporters